One subsystem of genome3 (anttonalberdi/metadeep), a genome-scale metabolic model of an organism or community that the file does not name: 8 reactions and 4 genes.
The model file names no subsystems; reactions are grouped by the subsystem or pathway that their identifiers have in BiGG, VMH, KEGG or MetaCyc, so a group may be only a fragment of its pathway.

1. D-fructose 1,6-diphosphatase
   β-D-fructofuranose 1,6-bisphosphate + H2O → β-D-fructofuranose 6-phosphate + phosphate  (cytosol)

2. transketolase
   D-erythrose 4-phosphate + D-xylulose 5-phosphate ⇌ β-D-fructofuranose 6-phosphate + D-glyceraldehyde 3-phosphate  (cytosol)
   Genes: NODE_729_length_26708_cov_13.367914_6

3. transketolase
   D-sedoheptulose 7-phosphate + D-glyceraldehyde 3-phosphate ⇌ D-ribose 5-phosphate + D-xylulose 5-phosphate  (cytosol)
   Genes: NODE_729_length_26708_cov_13.367914_6

4. ribose-5-phosphate isomerase A
   D-ribose 5-phosphate ⇌ D-ribulose 5-phosphate  (cytosol)
   Genes: NODE_353_length_38526_cov_13.484573_31

5. ribulose-phosphate 3-epimerase
   D-ribulose 5-phosphate ⇌ D-xylulose 5-phosphate  (cytosol)
   Genes: NODE_6312_length_6196_cov_12.784726_6

6. D-Glyceraldehyde-3-phosphate:NADP+ oxidoreductase(phosphorylating)
   3-phospho-D-glyceroyl phosphate + NADPH + H+ → D-glyceraldehyde 3-phosphate + phosphate + NADP+  (cytosol)

7. Sedoheptulose 1,7-bisphosphate 1-phosphohydrolase
   H2O + D-sedoheptulose 1,7-bisphosphate → D-sedoheptulose 7-phosphate + phosphate  (cytosol)

8. sedoheptulose bisphosphate aldolase
   D-sedoheptulose 1,7-bisphosphate ⇌ glycerone phosphate + D-erythrose 4-phosphate  (cytosol)
   Genes: NODE_353_length_38526_cov_13.484573_40

Subsystem: Calvin-Benson-Bassham cycle